A KEGG organism pathway
Organism: Helicobacter pylori 83 (Prokaryotes > Bacteria > Campylobacterota > Helicobacter)
The steps and any description are KEGG's general ones. This genome's genes are matched to them by orthology.

[Reaction sequence 1]
(1) Acetyl-[acyl-carrier protein] + Malonyl-[acyl-carrier protein] => Acetoacetyl-[acp]. Acetyl-[acyl-carrier protein] + Malonyl-[acyl-carrier protein] <=> Acetoacetyl-[acp] + CO2 + Acyl-carrier protein (R04355, EC 2.3.1.179). Catalysed by 3-oxoacyl-[acyl-carrier-protein] synthase II: fabF (HMPREF0462_0857).
(2) Acetoacetyl-[acp] <=> (3R)-3-Hydroxybutanoyl-[acyl-carrier protein]. (3R)-3-Hydroxybutanoyl-[acyl-carrier protein] + NADP+ <=> Acetoacetyl-[acp] + NADPH + H+ (R04533, EC 1.1.1.100). Catalysed by 3-oxoacyl-[acyl-carrier protein] reductase: fabG (HMPREF0462_0855).
(3) (3R)-3-Hydroxybutanoyl-[acyl-carrier protein] <=> But-2-enoyl-[acyl-carrier protein]. (3R)-3-Hydroxybutanoyl-[acyl-carrier protein] <=> But-2-enoyl-[acyl-carrier protein] + H2O (R04428, EC 4.2.1.59). Catalysed by 3-hydroxyacyl-[acyl-carrier-protein] dehydratase: fabZ (HMPREF0462_0032).
(4) But-2-enoyl-[acyl-carrier protein] <=> Butyryl-[acp]. Butyryl-[acp] + NAD+ <=> But-2-enoyl-[acyl-carrier protein] + NADH + H+ (R04429, EC 1.3.1.9). Catalysed by enoyl-[acyl-carrier protein] reductase I: HMPREF0462_0248. Alternatively: Butyryl-[acp] + NADP+ <=> But-2-enoyl-[acyl-carrier protein] + NADPH + H+ (R04430, EC 1.3.1.10). Catalysed by enoyl-[acyl-carrier protein] reductase I: HMPREF0462_0248.
(5) Butyryl-[acp] + Malonyl-[acyl-carrier protein] => 3-Oxohexanoyl-[acp]. Butyryl-[acp] + Malonyl-[acyl-carrier protein] <=> 3-Oxohexanoyl-[acp] + CO2 + Acyl-carrier protein (R04952, EC 2.3.1.179). Catalysed by 3-oxoacyl-[acyl-carrier-protein] synthase II: fabF.
(6) 3-Oxohexanoyl-[acp] <=> (3R)-3-Hydroxyhexanoyl-[acyl-carrier protein]. (3R)-3-Hydroxyhexanoyl-[acyl-carrier protein] + NADP+ <=> 3-Oxohexanoyl-[acp] + NADPH + H+ (R04953, EC 1.1.1.100). Catalysed by 3-oxoacyl-[acyl-carrier protein] reductase: fabG.
(7) (3R)-3-Hydroxyhexanoyl-[acyl-carrier protein] <=> trans-Hex-2-enoyl-[acp]. (3R)-3-Hydroxyhexanoyl-[acyl-carrier protein] <=> trans-Hex-2-enoyl-[acp] + H2O (R04954, EC 4.2.1.59). Catalysed by 3-hydroxyacyl-[acyl-carrier-protein] dehydratase: fabZ.
(8) trans-Hex-2-enoyl-[acp] <=> Hexanoyl-[acp]. Hexanoyl-[acp] + NAD+ <=> trans-Hex-2-enoyl-[acp] + NADH + H+ (R04955, EC 1.3.1.9). Catalysed by enoyl-[acyl-carrier protein] reductase I: HMPREF0462_0248. Alternatively: Hexanoyl-[acp] + NADP+ <=> trans-Hex-2-enoyl-[acp] + NADPH + H+ (R04956, EC 1.3.1.10). Catalysed by enoyl-[acyl-carrier protein] reductase I: HMPREF0462_0248.
(9) Hexanoyl-[acp] + Malonyl-[acyl-carrier protein] => 3-Oxooctanoyl-[acp]. Hexanoyl-[acp] + Malonyl-[acyl-carrier protein] <=> 3-Oxooctanoyl-[acp] + CO2 + Acyl-carrier protein (R04957, EC 2.3.1.179). Catalysed by 3-oxoacyl-[acyl-carrier-protein] synthase II: fabF.
(10) 3-Oxooctanoyl-[acp] <=> (3R)-3-Hydroxyoctanoyl-[acyl-carrier protein]. (3R)-3-Hydroxyoctanoyl-[acyl-carrier protein] + NADP+ <=> 3-Oxooctanoyl-[acp] + NADPH + H+ (R04536, EC 1.1.1.100). Catalysed by 3-oxoacyl-[acyl-carrier protein] reductase: fabG.
(11) (3R)-3-Hydroxyoctanoyl-[acyl-carrier protein] <=> trans-Oct-2-enoyl-[acp]. (3R)-3-Hydroxyoctanoyl-[acyl-carrier protein] <=> trans-Oct-2-enoyl-[acp] + H2O (R04537, EC 4.2.1.59). Catalysed by 3-hydroxyacyl-[acyl-carrier-protein] dehydratase: fabZ.
(12) trans-Oct-2-enoyl-[acp] <=> Octanoyl-[acp]. Octanoyl-[acp] + NAD+ <=> trans-Oct-2-enoyl-[acp] + NADH + H+ (R04958, EC 1.3.1.9). Catalysed by enoyl-[acyl-carrier protein] reductase I: HMPREF0462_0248. Alternatively: Octanoyl-[acp] + NADP+ <=> trans-Oct-2-enoyl-[acp] + NADPH + H+ (R04959, EC 1.3.1.10). Catalysed by enoyl-[acyl-carrier protein] reductase I: HMPREF0462_0248.
(13) Octanoyl-[acp] + Malonyl-[acyl-carrier protein] => 3-Oxodecanoyl-[acp]. Octanoyl-[acp] + Malonyl-[acyl-carrier protein] <=> 3-Oxodecanoyl-[acp] + CO2 + Acyl-carrier protein (R04960, EC 2.3.1.179). Catalysed by 3-oxoacyl-[acyl-carrier-protein] synthase II: fabF.
(14) 3-Oxodecanoyl-[acp] <=> (3R)-3-Hydroxydecanoyl-[acyl-carrier protein]. (3R)-3-Hydroxydecanoyl-[acyl-carrier protein] + NADP+ <=> 3-Oxodecanoyl-[acp] + NADPH (R04534, EC 1.1.1.100). Catalysed by 3-oxoacyl-[acyl-carrier protein] reductase: fabG.
(15) (3R)-3-Hydroxydecanoyl-[acyl-carrier protein] <=> trans-Dec-2-enoyl-[acp]. (3R)-3-Hydroxydecanoyl-[acyl-carrier protein] <=> trans-Dec-2-enoyl-[acp] + H2O (R04535, EC 4.2.1.59). Catalysed by 3-hydroxyacyl-[acyl-carrier-protein] dehydratase: fabZ.
(16) trans-Dec-2-enoyl-[acp] <=> Decanoyl-[acp]. Decanoyl-[acp] + NAD+ <=> trans-Dec-2-enoyl-[acp] + NADH + H+ (R04961, EC 1.3.1.9). Catalysed by enoyl-[acyl-carrier protein] reductase I: HMPREF0462_0248. Alternatively: Decanoyl-[acp] + NADP+ <=> trans-Dec-2-enoyl-[acp] + NADPH + H+ (R04962, EC 1.3.1.10). Catalysed by enoyl-[acyl-carrier protein] reductase I: HMPREF0462_0248.
(17) Decanoyl-[acp] + Malonyl-[acyl-carrier protein] => 3-Oxododecanoyl-[acp]. Decanoyl-[acp] + Malonyl-[acyl-carrier protein] <=> 3-Oxododecanoyl-[acp] + CO2 + Acyl-carrier protein (R04963, EC 2.3.1.179). Catalysed by 3-oxoacyl-[acyl-carrier-protein] synthase II: fabF.
(18) 3-Oxododecanoyl-[acp] <=> (3R)-3-Hydroxydodecanoyl-[acyl-carrier protein]. (3R)-3-Hydroxydodecanoyl-[acyl-carrier protein] + NADP+ <=> 3-Oxododecanoyl-[acp] + NADPH + H+ (R04964, EC 1.1.1.100). Catalysed by 3-oxoacyl-[acyl-carrier protein] reductase: fabG.
(19) (3R)-3-Hydroxydodecanoyl-[acyl-carrier protein] <=> trans-Dodec-2-enoyl-[acp]. (3R)-3-Hydroxydodecanoyl-[acyl-carrier protein] <=> trans-Dodec-2-enoyl-[acp] + H2O (R04965, EC 4.2.1.59). Catalysed by 3-hydroxyacyl-[acyl-carrier-protein] dehydratase: fabZ.
(20) trans-Dodec-2-enoyl-[acp] <=> Dodecanoyl-[acyl-carrier protein]. Dodecanoyl-[acyl-carrier protein] + NAD+ <=> trans-Dodec-2-enoyl-[acp] + NADH + H+ (R04724, EC 1.3.1.9). Catalysed by enoyl-[acyl-carrier protein] reductase I: HMPREF0462_0248. Alternatively: Dodecanoyl-[acyl-carrier protein] + NADP+ <=> trans-Dodec-2-enoyl-[acp] + NADPH + H+ (R04725, EC 1.3.1.10). Catalysed by enoyl-[acyl-carrier protein] reductase I: HMPREF0462_0248.
(21) Dodecanoyl-[acyl-carrier protein] + Malonyl-[acyl-carrier protein] => 3-Oxotetradecanoyl-[acp]. Dodecanoyl-[acyl-carrier protein] + Malonyl-[acyl-carrier protein] <=> 3-Oxotetradecanoyl-[acp] + CO2 + Acyl-carrier protein (R04726, EC 2.3.1.179). Catalysed by 3-oxoacyl-[acyl-carrier-protein] synthase II: fabF.
(22) 3-Oxotetradecanoyl-[acp] <=> (3R)-3-Hydroxytetradecanoyl-[acyl-carrier protein]. (3R)-3-Hydroxytetradecanoyl-[acyl-carrier protein] + NADP+ <=> 3-Oxotetradecanoyl-[acp] + NADPH + H+ (R04566, EC 1.1.1.100). Catalysed by 3-oxoacyl-[acyl-carrier protein] reductase: fabG.
(23) (3R)-3-Hydroxytetradecanoyl-[acyl-carrier protein] <=> trans-Tetradec-2-enoyl-[acp]. (3R)-3-Hydroxytetradecanoyl-[acyl-carrier protein] <=> trans-Tetradec-2-enoyl-[acp] + H2O (R04568, EC 4.2.1.59). Catalysed by 3-hydroxyacyl-[acyl-carrier-protein] dehydratase: fabZ.
(24) trans-Tetradec-2-enoyl-[acp] <=> Tetradecanoyl-[acp]. Tetradecanoyl-[acp] + NAD+ <=> trans-Tetradec-2-enoyl-[acp] + NADH + H+ (R04966, EC 1.3.1.9). Catalysed by enoyl-[acyl-carrier protein] reductase I: HMPREF0462_0248. Alternatively: Tetradecanoyl-[acp] + NADP+ <=> trans-Tetradec-2-enoyl-[acp] + NADPH + H+ (R04967, EC 1.3.1.10). Catalysed by enoyl-[acyl-carrier protein] reductase I: HMPREF0462_0248.
(25) Tetradecanoyl-[acp] + Malonyl-[acyl-carrier protein] => 3-Oxohexadecanoyl-[acp]. Tetradecanoyl-[acp] + Malonyl-[acyl-carrier protein] <=> 3-Oxohexadecanoyl-[acp] + CO2 + Acyl-carrier protein (R04968, EC 2.3.1.179). Catalysed by 3-oxoacyl-[acyl-carrier-protein] synthase II: fabF.
(26) 3-Oxohexadecanoyl-[acp] <=> (3R)-3-Hydroxypalmitoyl-[acyl-carrier protein]. (3R)-3-Hydroxypalmitoyl-[acyl-carrier protein] + NADP+ <=> 3-Oxohexadecanoyl-[acp] + NADPH + H+ (R04543, EC 1.1.1.100). Catalysed by 3-oxoacyl-[acyl-carrier protein] reductase: fabG.
(27) (3R)-3-Hydroxypalmitoyl-[acyl-carrier protein] <=> trans-Hexadec-2-enoyl-[acp]. (3R)-3-Hydroxypalmitoyl-[acyl-carrier protein] <=> trans-Hexadec-2-enoyl-[acp] + H2O (R04544, EC 4.2.1.59). Catalysed by 3-hydroxyacyl-[acyl-carrier-protein] dehydratase: fabZ.
(28) trans-Hexadec-2-enoyl-[acp] <=> Hexadecanoyl-[acp]. Hexadecanoyl-[acp] + NAD+ <=> trans-Hexadec-2-enoyl-[acp] + NADH + H+ (R04969, EC 1.3.1.9). Catalysed by enoyl-[acyl-carrier protein] reductase I: HMPREF0462_0248. Alternatively: Hexadecanoyl-[acp] + NADP+ <=> trans-Hexadec-2-enoyl-[acp] + NADPH + H+ (R04970, EC 1.3.1.10). Catalysed by enoyl-[acyl-carrier protein] reductase I: HMPREF0462_0248.

[Reaction sequence 2 (genes listed for only part of it)]
(1) Acetyl-CoA <=> Malonyl-CoA. ATP + Acetyl-CoA + HCO3- <=> ADP + Orthophosphate + Malonyl-CoA (R00742, EC 6.4.1.2). Catalysed by acetyl-CoA carboxylase, biotin carboxylase subunit: accC (HMPREF0462_1098); acetyl-CoA carboxylase carboxyl transferase subunit alpha: accA (HMPREF0462_0858); acetyl-CoA carboxylase carboxyl transferase subunit beta: accD (HMPREF0462_1004); acetyl-CoA carboxylase biotin carboxyl carrier protein: accB (HMPREF0462_1097).
(2) Malonyl-CoA => Malonyl-[acyl-carrier protein]. Malonyl-CoA + Acyl-carrier protein <=> CoA + Malonyl-[acyl-carrier protein] (R01626, EC 2.3.1.39). Catalysed by [acyl-carrier-protein] S-malonyltransferase: fabD (HMPREF0462_0143).
(3) From the substrate of step 1: Acetyl-CoA => Acetyl-[acyl-carrier protein]. Reaction R01624. No gene is listed for this step.
(4) Acetyl-[acyl-carrier protein] + Malonyl-[acyl-carrier protein] => Acetoacetyl-[acp]. Reaction R04355 (fabF), as in step 1 of reaction sequence 1.
  Alternative to steps 3-4: Acetyl-CoA + Malonyl-[acyl-carrier protein] => Acetoacetyl-[acp]. Acetyl-CoA + Malonyl-[acyl-carrier protein] <=> Acetoacetyl-[acp] + CoA + CO2 (R10707, EC 2.3.1.180). Catalysed by 3-oxoacyl-[acyl-carrier-protein] synthase III: HMPREF0462_0255.

[Further reactions]
  Acyl-[acyl-carrier protein] + Malonyl-[acyl-carrier protein] => 3-Oxoacyl-[acyl-carrier protein]. Acyl-[acyl-carrier protein] + Malonyl-[acyl-carrier protein] <=> 3-Oxoacyl-[acyl-carrier protein] + CO2 + Acyl-carrier protein (R02768, EC 2.3.1.179). Catalysed by 3-oxoacyl-[acyl-carrier-protein] synthase II: fabF.
  3-Oxoacyl-[acyl-carrier protein] <=> (3R)-3-Hydroxyacyl-[acyl-carrier protein]. (3R)-3-Hydroxyacyl-[acyl-carrier protein] + NADP+ <=> 3-Oxoacyl-[acyl-carrier protein] + NADPH + H+ (R02767, EC 1.1.1.100). Catalysed by 3-oxoacyl-[acyl-carrier protein] reductase: fabG.
  (3R)-3-Hydroxyacyl-[acyl-carrier protein] <=> trans-2,3-Dehydroacyl-[acyl-carrier protein]. (3R)-3-Hydroxyacyl-[acyl-carrier protein] <=> trans-2,3-Dehydroacyl-[acyl-carrier protein] + H2O (R10208, EC 4.2.1.59). Catalysed by 3-hydroxyacyl-[acyl-carrier-protein] dehydratase: fabZ.
  trans-2,3-Dehydroacyl-[acyl-carrier protein] <=> Acyl-[acyl-carrier protein]. Acyl-[acyl-carrier protein] + NAD+ <=> trans-2,3-Dehydroacyl-[acyl-carrier protein] + NADH + H+ (R01403, EC 1.3.1.9). Catalysed by enoyl-[acyl-carrier protein] reductase I: HMPREF0462_0248.
  trans-2,3-Dehydroacyl-[acyl-carrier protein] <=> Acyl-[acyl-carrier protein]. Acyl-[acyl-carrier protein] + NADP+ <=> trans-2,3-Dehydroacyl-[acyl-carrier protein] + NADPH + H+ (R01404, EC 1.3.1.10). Catalysed by enoyl-[acyl-carrier protein] reductase I: HMPREF0462_0248.
  Hexadecanoyl-[acp] + Malonyl-[acyl-carrier protein] => 3-Oxostearoyl-[acp]. Hexadecanoyl-[acp] + Malonyl-[acyl-carrier protein] <=> 3-Oxostearoyl-[acp] + Acyl-carrier protein + CO2 (R07762, EC 2.3.1.179). Catalysed by 3-oxoacyl-[acyl-carrier-protein] synthase II: fabF.
  3-Oxostearoyl-[acp] <=> (3R)-3-Hydroxyoctadecanoyl-[acyl-carrier protein]. 3-Oxostearoyl-[acp] + NADPH + H+ <=> (3R)-3-Hydroxyoctadecanoyl-[acyl-carrier protein] + NADP+ (R07763, EC 1.1.1.100). Catalysed by 3-oxoacyl-[acyl-carrier protein] reductase: fabG.
  (3R)-3-Hydroxyoctadecanoyl-[acyl-carrier protein] <=> (2E)-Octadecenoyl-[acp]. (3R)-3-Hydroxyoctadecanoyl-[acyl-carrier protein] <=> (2E)-Octadecenoyl-[acp] + H2O (R07764, EC 2.3.1.-, 4.2.1.-). Catalysed by 3-hydroxyacyl-[acyl-carrier-protein] dehydratase: fabZ.
  (2E)-Octadecenoyl-[acp] <=> Octadecanoyl-[acyl-carrier protein]. (2E)-Octadecenoyl-[acp] + NADH + H+ <=> Octadecanoyl-[acyl-carrier protein] + NAD+ (R07765, EC 1.3.1.9). Catalysed by enoyl-[acyl-carrier protein] reductase I: HMPREF0462_0248.

[Other genes on the map]
  acpP (HMPREF0462_0856): acyl carrier protein [K02078]

This pathway is Fatty acid biosynthesis - Helicobacter pylori 83.
KEGG pathway hpx00061
Class: Metabolism > Lipid metabolism

[Modules complete in this genome]
  Fatty acid biosynthesis, initiation (M00082)
  Fatty acid biosynthesis, elongation (M00083)
